Phenylalanine metabolism in Lachnoclostridium nov ERR1022405
Subsystem of AGORA2 Lachnoclostridium nov ERR1022405, a genome-scale metabolic model of Lachnoclostridium nov ERR1022405, version 2.01. It holds 10 reactions and 11 genes.
Reactions are grouped by the subsystem they have in other AGORA2 strains.

1. 3-deoxy-D-arabino-heptulosonate 7-phosphate synthetase (DDPA), EC 4.1.2.15
   D-Erythrose 4-phosphate + H2O + Phosphoenolpyruvate → 2-Dehydro-3-deoxy-D-arabino-heptonate 7-phosphate + phosphate  (cytoplasm)
   Genes: unknown gene and ERR1022405.contigs.RAST.CDS.2248 and unknown gene
   MetaNetX MNXR1486

2. 3-dehydroquinate synthase (DHQS), EC 4.2.3.4
   2-Dehydro-3-deoxy-D-arabino-heptonate 7-phosphate → 3-Dehydroquinate + phosphate  (cytoplasm)
   Genes: ERR1022405.contigs.RAST.CDS.1413
   MetaNetX MNXR1594

3. 3-dehydroquinate dehydratase, irreversible (DHQTi), EC 4.2.1.10
   3-Dehydroquinate → 3-Dehydroshikimate + H2O  (cytoplasm)
   Genes: ERR1022405.contigs.RAST.CDS.54
   MetaNetX MNXR55233

4. shikimate dehydrogenase (SHK3Dr), EC 1.1.1.25
   3-Dehydroshikimate + H+ + NADPH ⇌ NADP+ + Shikimate  (cytoplasm)
   Genes: ERR1022405.contigs.RAST.CDS.53
   MetaNetX MNXR55917

5. shikimate kinase (SHKK), EC 2.7.1.71
   ATP + Shikimate → ADP + H+ + Shikimate 5-phosphate  (cytoplasm)
   Genes: ERR1022405.contigs.RAST.CDS.2613 or ERR1022405.contigs.RAST.CDS.2039
   MetaNetX MNXR4842

6. 3-phosphoshikimate 1-carboxyvinyltransferase (PSCVT), EC 2.5.1.19
   Phosphoenolpyruvate + Shikimate 5-phosphate ⇌ 5-O-(1-Carboxyvinyl)-3-phosphoshikimate + phosphate  (cytoplasm)
   Genes: ERR1022405.contigs.RAST.CDS.2698
   MetaNetX MNXR4464

7. chorismate synthase (CHORS), EC 4.2.3.5
   5-O-(1-Carboxyvinyl)-3-phosphoshikimate → chorismate + phosphate  (cytoplasm)
   Genes: ERR1022405.contigs.RAST.CDS.2758
   MetaNetX MNXR1160

8. L-arogenate:2-oxoglutarate aminotransferase (LARGNAT), EC 2.6.1.57
   L-Arogenate + Oxaloacetate ⇌ L-aspartate + Prephenate  (cytoplasm)
   Genes: ERR1022405.contigs.RAST.CDS.1659
   MetaNetX MNXR8691

9. prephenate dehydratase (PPNDH), EC 4.2.1.51
   H+ + Prephenate → CO2 + H2O + keto-phenylpyruvate  (cytoplasm)
   Genes: ERR1022405.contigs.RAST.CDS.1266
   MetaNetX MNXR4404

10. Phenylalanine Transaminase (PHETA1), EC 2.6.1.1, 2.6.1.42, 2.6.1.5, 2.6.1.57, 2.6.1.58, 2.6.1.9
   2-Oxoglutarate + L-phenylalanine ⇌ L-glutamate + keto-phenylpyruvate  (cytoplasm)
   Genes: ERR1022405.contigs.RAST.CDS.1659 or (unknown gene and ERR1022405.contigs.RAST.CDS.1658)
   Rhea 25155; KEGG R00694; MetaNetX MNXR102631